AGORA 1.03 Nevskia ramosa DSM 11499: Tyrosine metabolism
Organism: Nevskia ramosa DSM 11499
8 reactions and 15 genes.

1. 3, 4-Dihydroxyphenylethyleneglycol:NAD+ Oxidoreductase, EC 1.1.1.1
   3,4-Dihydroxymandelaldehyde + proton + Nicotinamide adenine dinucleotide - reduced ⇌ 3,4-Dihydroxyphenylethyleneglycol + Nicotinamide adenine dinucleotide  (cytosol)
   Genes: g.207204.CDS.2462 or g.207204.CDS.1925 or g.207204.CDS.3213 or g.207204.CDS.3411 or g.207204.CDS.2374 or g.207204.CDS.2127

2. 3-Hydroxy-L-Tyrosine Carboxy-Lyase, EC 4.1.1.28
   L-dopa + proton → carbon dioxide + dopaminium(1+)  (cytosol)
   Genes: g.207204.CDS.552

3. prephenate dehydrogenase, EC 1.3.1.12
   Nicotinamide adenine dinucleotide + Prephenate → 3-(4-hydroxyphenyl)pyruvate + carbon dioxide + Nicotinamide adenine dinucleotide - reduced  (cytosol)
   Genes: g.207204.CDS.2153

4. 4-Hydroxyphenylpyruvate:Oxygen Oxidoreductase, EC 1.13.11.27
   3-(4-hydroxyphenyl)pyruvate + O2 → carbon dioxide + homogentisate  (cytosol)
   Genes: g.207204.CDS.1720 or g.207204.CDS.1720

5. Homogentisate:Oxygen 1, 2-Oxidoreductase (Decyclizing), EC 1.13.11.5
   homogentisate + O2 → 4-maleylacetoacetate + proton  (cytosol)
   Genes: g.207204.CDS.1546

6. Tyrosine Transaminase, EC 2.6.1.1, 2.6.1.5, 2.6.1.57
   2-Oxoglutarate + L-tyrosine ⇌ 3-(4-hydroxyphenyl)pyruvate + L-glutamate(1-)  (cytosol)
   Genes: (g.207204.CDS.1263 or g.207204.CDS.2117 or g.207204.CDS.3921 or g.207204.CDS.712) or (g.207204.CDS.2079 and unknown gene)

7. PrephenateNADP+ oxidoreductase(decarboxylating), EC 1.3.1.13
   Nicotinamide adenine dinucleotide phosphate + Prephenate → 3-(4-hydroxyphenyl)pyruvate + carbon dioxide + Nicotinamide adenine dinucleotide phosphate - reduced  (cytosol)
   Genes: g.207204.CDS.2153

8. L-Tyrosine Carboxy-Lyase, EC 4.1.1.25, 4.1.1.28
   proton + L-tyrosine → carbon dioxide + tyraminium  (cytosol)
   Genes: g.207204.CDS.552